One subsystem of Vibrio parahaemolyticus RIMD 2210633 (ModelSEED/ProjectNotebooks), a genome-scale metabolic model of Vibrio parahaemolyticus RIMD 2210633: 15 reactions and 14 genes.
The model file names no subsystems; reactions are grouped by the subsystem or pathway that their identifiers have in BiGG, VMH, KEGG or MetaCyc, so a group may be only a fragment of its pathway.

- 4-Imidazolone-5-propanoate <-> H2O + Urocanate in the cytosol. 4,5-Dihydro-4-oxo-5-imidazolepropanoate hydro-lyase (EC 4.2.1.49), encoded by peg_1274.
- 4-Imidazolone-5-propanoate + H2O -> N-Formimino-L-glutamate in the cytosol. 4-imidazolone-5-propanoate amidohydrolase (EC 3.5.2.7), encoded by peg_1276.
- ATP + PRPP -> Phosphoribosyl-ATP + PPi in the cytosol. 1-(5-Phospho-D-ribosyl)-ATP:pyrophosphate phosphoribosyl-transferase (EC 2.4.2.17), encoded by peg_1137.
- Phosphoribosyl-ATP + H2O -> Phosphoribosyl-AMP + PPi in the cytosol. Phosphoribosyl-ATP pyrophosphohydrolase (EC 3.6.1.31), encoded by peg_1144.
- Phosphoribosyl-AMP + H2O <-> phosphoribosylformiminoaicar-phosphate in the cytosol. 1-(5-phospho-D-ribosyl)-AMP 1,6-hydrolase (EC 3.5.4.19), encoded by peg_1144.
- phosphoribosylformiminoaicar-phosphate <-> phosphoribulosylformimino-AICAR-phosphate in the cytosol. N-(5'-Phospho-D-ribosylformimino)-5-amino-1- (EC 5.3.1.16), encoded by peg_1142.
- L-Glutamine + phosphoribulosylformimino-AICAR-phosphate -> L-Glutamate + AICAR + D-erythro-imidazol-glycerol-phosphate + H+ in the cytosol. Imidazole-glycerol-3-phosphate synthase (EC 2.4.2.-, 4.1.3.-, 4.3.2.10), encoded by peg_1143 and peg_1141.
- L-Glutamate + Formamide -> N-Formimino-L-glutamate + H2O in the cytosol. N-Formimino-L-glutamate formiminohydrolase (EC 3.5.3.8), encoded by peg_1275.
- L-histidinol-phosphate + 2-Oxoglutarate <-> L-Glutamate + imidazole acetol-phosphate in the cytosol. 5-Amino-2-oxopentanoate:2-oxoglutarate aminotransferase (EC 2.6.1.9), encoded by peg_1139.
- D-erythro-imidazol-glycerol-phosphate -> imidazole acetol-phosphate + H2O in the cytosol. D-erythro-1-(Imidazol-4-yl)glycerol 3-phosphate hydro-lyase (EC 4.2.1.19), encoded by peg_1140.
- L-histidinol-phosphate + H2O -> Phosphate + L-Histidinol + H+ in the cytosol. L-Histidinol-phosphate phosphohydrolase (EC 3.1.3.15), encoded by peg_1140.
- NAD + L-Histidinol <-> NADH + H+ + L-Histidinal in the cytosol. L-Histidinol:NAD+ oxidoreductase (EC 1.1.1.23), encoded by peg_1138.
- NAD + H2O + L-Histidinal <-> L-Histidine + NADH + 2 H+ in the cytosol. L-Histidinal:NAD+ oxidoreductase (EC 1.1.1.23), encoded by peg_1138.
- L-Histidine -> NH3 + Urocanate in the cytosol. L-Histidine ammonia-lyase (EC 4.3.1.3), encoded by peg_1273.
- NAD + H2O + Imidazole acetaldehyde <-> 4-Imidazoleacetate + NADH + 2 H+ in the cytosol. Imidazole acetaldehyde:NAD+ oxidoreductase (EC 1.2.1.3), encoded by peg_3841 or peg_1703.

Genes: peg_1274, peg_1142, peg_1276, peg_1275, peg_1137, peg_1139, peg_1140, peg_1138, peg_3841, peg_1703, peg_1273, peg_1144, peg_1143, peg_1141

Subsystem: Histidine metabolism